Alcanivorax-pacificus (paromita98/RECONSTRUCTION-OF-GENOME-SCALE-METABOLIC-MODEL): seleno-amino acid biosynthesis (plants)
Organism: Isoalcanivorax pacificus
15 reactions and 8 genes.

1. acetyl-CoA:L-serine O-acetyltransferase (rxn00423_c0), EC 2.3.1.30
   Acetyl-CoA + L-Serine -> CoA + O-Acetyl-L-serine  (cytosol)
   Genes: NZ_CP004387_1_775997_776641

2. O3-acetyl-L-serine:hydrogen-sulfide 2-amino-2-carboxyethyltransferase (rxn00649_c0), EC 2.5.1.47
   O-Acetyl-L-serine + H2S -> Acetate + L-Cysteine  (cytosol)
   Genes: NZ_CP004387_1_2812254_2811754

3. O3-Acetyl-L-serine acetate-lyase (adding hydrogen sulfide) (rxn02246_c0), EC 2.5.1.47
   O-Acetyl-L-serine + H2S2O3 <-> H+ + Acetate + S-sulfocysteine  (cytosol)
   Genes: NZ_CP004387_1_2812254_2811754

4. cysteine synthase (Selenide) (rxn09886_c0), EC 2.5.1.47
   O-Acetyl-L-serine + Selenide <-> H+ + Acetate + L-Selenocysteine  (cytosol)
   Genes: NZ_CP004387_1_2812254_2811754

5. L-Cysteine hydrogen-sulfide-lyase (deaminating; pyruvate-forming) (rxn00566_c0), EC 4.4.1.1, 4.2.1.15
   H2O + L-Cysteine -> H+ + NH3 + Pyruvate + H2S  (cytosol)
   Genes: NZ_CP004387_1_1842771_1843877 or NZ_CP004387_1_3872902_3871640

6. L-Cystine L-Cysteine-lyase (deaminating) (rxn01735_c0), EC 4.4.1.1, 4.2.1.15
   H2O + L-Cystine <-> NH3 + Pyruvate + Thiocysteine  (cytosol)
   Genes: NZ_CP004387_1_1842771_1843877 or NZ_CP004387_1_3872902_3871640

7. O3-Acetyl-L-serine acetate-lyase (adding hydrogen sulfide) (rxn02571_c0), EC 2.5.1.47
   O-Acetyl-L-serine + Selenide -> H+ + Acetate + Selenocysteine  (cytosol)
   Genes: NZ_CP004387_1_2812254_2811754

8. O3-acetyl-L-serine:thiosulfate 2-amino-2-carboxyethyltransferase (reducing, L-cysteine-forming) (rxn05733_c0), EC 2.5.1.49
   O-Acetyl-L-serine + H2S2O3 + trdrd -> H+ + Acetate + Sulfite + L-Cysteine + trdox  (cytosol)
   Genes: NZ_CP004387_1_1842699_1843880 or NZ_CP004387_1_2812254_2811754 or NZ_CP004387_1_3872893_3871658

9. Cystathionine L-homocysteine-lyase (deaminating) (rxn00950_c0), EC 4.4.1.13, 4.4.1.6, 4.4.1.8
   H2O + Cystathionine -> NH3 + Pyruvate + Homocysteine  (cytosol)

10. 5-Methyltetrahydropteroyltri-L-glutamate:L-homocysteine S-methyltransferase (rxn03052_c0), EC 2.1.1.14
   Homocysteine + 5-Methyltetrahydropteroyltri-L-glutamate -> L-Methionine + Tetrahydropteroyltri-L-glutamate  (cytosol)
   Genes: NZ_CP004387_1_1457888_1455609

11. 5-methyltetrahydropteroyltri-L-glutamate:L-selenohomocysteine Se-methyltransferase (rxn16206_c0), EC 2.1.1.14
   5-Methyltetrahydropteroyltri-L-glutamate + Selenohomocysteine <-> Tetrahydropteroyltri-L-glutamate + Selenomethionine  (cytosol)
   Genes: NZ_CP004387_1_1457888_1455609 or NZ_CP004387_1_2038803_2035222

12. Selenocystathionine L-homocysteine-lyase (deaminating) (rxn03379_c0), EC 4.4.1.13, 4.4.1.6, 4.4.1.8
   H2O + Selenocystathionine -> NH3 + Pyruvate + Selenohomocysteine  (cytosol)

13. S-Alkyl-L-cysteine alkylthiol-lyase (deaminating) (rxn06282_c0), EC 4.4.1.13, 4.4.1.6, 4.4.1.8
   H2O + H+ + S-Alkyl-L-cysteine -> NH3 + Pyruvate + Alkyl thiol  (cytosol)

14. RS-CH2-CH(NH3+)COO- thiol-lyase (deaminating) (rxn06404_c0), EC 4.4.1.13, 4.4.1.6, 4.4.1.8
   H2O + H+ + S-Aryl-L-cysteine -> NH3 + Pyruvate + RSH  (cytosol)

15. L-cystathionine L-homocysteine-lyase (deaminating; pyruvate-forming) (rxn15166_c0), EC 4.4.1.13, 4.4.1.6, 4.4.1.8
   H2O + (2R)-2-azaniumyl-4-{[(2R)-2-azaniumyl-2-carboxylatoethyl]sulfanyl}butanoate -> NH3 + Pyruvate + Homocysteine  (cytosol)

Genes: NZ_CP004387_1_775997_776641, NZ_CP004387_1_1842771_1843877, NZ_CP004387_1_3872902_3871640, NZ_CP004387_1_2812254_2811754, NZ_CP004387_1_1457888_1455609, NZ_CP004387_1_1842699_1843880, NZ_CP004387_1_3872893_3871658, NZ_CP004387_1_2038803_2035222